One subsystem of Model Exported from COBRA Toolbox (emilpaulitz/PCM), a genome-scale metabolic model of an organism or community that the file does not name: 41 reactions and 23 genes.

- Adenosine 5-triphosphate + Aspartate -> Adenosine 5-diphosphate + Aspartyl-4-phosphate in the chloroplast. ATP:L-aspartate 4-phosphotransferase (EC 2.7.2.4), encoded by ATTul_0_3G11080.
- NADPH + H+, proton + Aspartyl-4-phosphate -> NADP+ + Orthophosphate + Aspartate 4-semialdehyde in the chloroplast. L-Aspartate-4-semialdehyde:NADP+ oxidoreductase (phosphorylating) (reversible) (EC 1.2.1.11), no gene assigned.
- NADH + H+, proton + Aspartate 4-semialdehyde -> Homoserine + NAD+ in the chloroplast. L-Homoserine:NAD+ oxidoreductase (reversible) (EC 1.1.1.3), encoded by ATTul_0_4G27430.
- Adenosine 5-triphosphate + Homoserine -> Adenosine 5-diphosphate + H+, proton + O-Phosphohomoserine in the chloroplast. H-Ser kinase (EC 2.7.1.39), encoded by ATTul_0_2G17490.
- Pyruvate + H+, proton + Serine -> L-Alanine + Hydroxypyruvate in the chloroplast. L-serine:pyruvate aminotransferase, no gene assigned. Evidence and GPR from Uniprot or BRENDA
- L-Alanine + Hydroxypyruvate -> Pyruvate + H+, proton + Serine in the chloroplast. L-serine:pyruvate aminotransferase (reversible), no gene assigned. Evidence and GPR from Uniprot or BRENDA
- NADH + H+, proton + 3-Phosphohydroxypyruvate -> 3-Phosphoglycerate + NAD+ in the chloroplast. 3-Phospho-D-glycerate:NAD+ 2-oxidoreductase (reversible) (EC 1.1.1.95), encoded by ATTul_0_1G26490.
- 3-Phosphoglycerate + NAD+ -> NADH + H+, proton + 3-Phosphohydroxypyruvate in the chloroplast. 3-Phospho-D-glycerate:NAD+ 2-oxidoreductase (EC 1.1.1.95), encoded by ATTul_0_1G26490.
- NADH + H+, proton + 3-Phosphohydroxypyruvate -> 3-Phosphoglycerate + NAD+ in the chloroplast. 3-Phospho-D-glycerate:NAD+ 2-oxidoreductase (reversible) (EC 1.1.1.95), encoded by ATTul_0_3G28630.
- 3-Phosphoglycerate + NAD+ -> NADH + H+, proton + 3-Phosphohydroxypyruvate in the chloroplast. 3-Phospho-D-glycerate:NAD+ 2-oxidoreductase (EC 1.1.1.95), encoded by ATTul_0_3G28630.
- NADH + H+, proton + 3-Phosphohydroxypyruvate -> 3-Phosphoglycerate + NAD+ in the chloroplast. 3-Phospho-D-glycerate:NAD+ 2-oxidoreductase (reversible) (EC 1.1.1.95), encoded by ATTul_0_4G41770.
- 3-Phosphoglycerate + NAD+ -> NADH + H+, proton + 3-Phosphohydroxypyruvate in the chloroplast. 3-Phospho-D-glycerate:NAD+ 2-oxidoreductase (EC 1.1.1.95), encoded by ATTul_0_4G41770.
- NADPH + H+, proton + Aspartate 4-semialdehyde -> NADP+ + Homoserine in the chloroplast. L-homoserine:NADP+ oxidoreductase (reversible) (EC 1.1.1.3), encoded by ATTul_0_4G27430.
- Homoserine + NAD+ -> NADH + H+, proton + Aspartate 4-semialdehyde in the chloroplast. L-Homoserine:NAD+ oxidoreductase (EC 1.1.1.3), encoded by ATTul_0_4G27430.
- H2O, water + O2, oxygen + H+, proton + Aminoacetone -> Hydrogen peroxide + Methylglyoxal + Ammonia in the chloroplast. aminoacetone:oxygen oxidoreductase(deaminating), encoded by ATTul_0_CG10330. Evidence and GPR from Uniprot or BRENDA
- H2O, water + O2, oxygen + H+, proton + Aminoacetone -> Hydrogen peroxide + Methylglyoxal + Ammonia in the chloroplast. aminoacetone:oxygen oxidoreductase(deaminating), encoded by ATTul_0_CG10450. Evidence and GPR from Uniprot or BRENDA
- H2O, water + O2, oxygen + H+, proton + Aminoacetone -> Hydrogen peroxide + Methylglyoxal + Ammonia in the chloroplast. aminoacetone:oxygen oxidoreductase(deaminating), encoded by ATTul_0_CG10550. Evidence and GPR from Uniprot or BRENDA
- O2, oxygen + 2 H+, proton + Choline + 2 Reduced ferredoxin -> 2 H2O, water + 2 Oxidized ferredoxin + Betaine aldehyde in the chloroplast. choline,reduced-ferredoxin:oxygen oxidoreductase, encoded by ATTul_0_4G37420. Imported from aragem model, gpr from Uniprot
- H2O, water + O-Phosphoserine -> Orthophosphate + Serine in the chloroplast. O-phospho-L-serine phosphohydrolase (EC 3.1.3.3), encoded by ATTul_0_1G27350.
- Serine -> Pyruvate + Ammonia in the chloroplast. L-serine ammonia-lyase (EC 4.3.1.19), encoded by ATTul_0_3G18830.
- Homocysteine + Serine -> H2O, water + Cystathionine in the chloroplast. L-serine hydro-lyase (adding homocysteine; L-cystathionine-forming), encoded by ATTul_0_2G42500. Evidence and GPR from Uniprot or BRENDA
- H2O, water + Cystathionine -> Homocysteine + Serine in the chloroplast. L-serine hydro-lyase (adding homocysteine; L-cystathionine-forming) (reversible), encoded by ATTul_0_2G42500. Evidence and GPR from Uniprot or BRENDA
- Indoleglycerol phosphate + Serine -> H2O, water + L-Tryptophan + 2 H+, proton + Glyceraldehyde 3-phosphate in the chloroplast. L-serine hydro-lyase [adding 1-C-(indol-3-yl)glycerol 3-phosphate; L-tryptophan and glyceraldehyde-3-phosphate-forming] (EC 4.2.1.20), encoded by ATTul_0_3G49600 and ATTul_0_4G34570.
- H2O, water + O-Phosphohomoserine -> Orthophosphate + L-Threonine in the chloroplast. O-phospho-L-homoserine phosphate-lyase (adding water;L-threonine-forming) (EC 4.2.3.1), encoded by ATTul_0_1G65390.
- L-Threonine -> Glycine + Acetaldehyde in the chloroplast. L-threonine acetaldehyde-lyase (glycine-forming), no gene assigned. Evidence and GPR from Uniprot or BRENDA
- Glycine + Acetaldehyde -> L-Threonine in the chloroplast. L-threonine acetaldehyde-lyase (glycine-forming) (reversible), no gene assigned. Evidence and GPR from Uniprot or BRENDA
- L-Threonine -> 2-Oxobutanoate + Ammonia in the chloroplast. L-threonine ammonia-lyase (2-oxobutanoate-forming) (EC 4.3.1.19), encoded by ATTul_0_3G18830.
- H2O, water + O-Phosphohomoserine -> Orthophosphate + L-Threonine in the chloroplast. O-phospho-L-homoserine phosphate-lyase (adding water;L-threonine-forming) (EC 4.2.3.1), encoded by ATTul_0_4G37370.
- Indoleglycerol phosphate + Serine -> H2O, water + L-Tryptophan + 2 H+, proton + Glyceraldehyde 3-phosphate in the chloroplast. L-serine hydro-lyase [adding 1-C-(indol-3-yl)glycerol 3-phosphate; L-tryptophan and glyceraldehyde-3-phosphate-forming] (EC 4.2.1.20), encoded by ATTul_0_3G49600 and ATTul_0_5G53290.
- NADP+ + Orthophosphate + Aspartate 4-semialdehyde -> NADPH + H+, proton + Aspartyl-4-phosphate in the chloroplast. L-Aspartate-4-semialdehyde:NADP+ oxidoreductase (phosphorylating) (EC 1.2.1.11), no gene assigned.
- NADP+ + Homoserine -> NADPH + H+, proton + Aspartate 4-semialdehyde in the chloroplast. L-homoserine:NADP+ oxidoreductase (EC 1.1.1.3), encoded by ATTul_0_4G27430.
- Glutamate + 3-Phosphohydroxypyruvate -> alpha-Ketoglutarate, 2-Oxoglutarate + O-Phosphoserine in the chloroplast. 3-Phosphoserine:2-oxoglutarate aminotransferase (reversible) (EC 2.6.1.52), encoded by ATTul_0_2G17810.
- alpha-Ketoglutarate, 2-Oxoglutarate + O-Phosphoserine -> Glutamate + 3-Phosphohydroxypyruvate in the chloroplast. 3-Phosphoserine:2-oxoglutarate aminotransferase (EC 2.6.1.52), encoded by ATTul_0_2G17810.
- Glutamate + 3-Phosphohydroxypyruvate -> alpha-Ketoglutarate, 2-Oxoglutarate + O-Phosphoserine in the chloroplast. 3-Phosphoserine:2-oxoglutarate aminotransferase (reversible) (EC 2.6.1.52), encoded by ATTul_0_4G43180.
- alpha-Ketoglutarate, 2-Oxoglutarate + O-Phosphoserine -> Glutamate + 3-Phosphohydroxypyruvate in the chloroplast. 3-Phosphoserine:2-oxoglutarate aminotransferase (EC 2.6.1.52), encoded by ATTul_0_4G43180.
- 3-Phosphoglycerate -> 2-Phosphoglycerate in the chloroplast. D-phosphoglycerate 2,3-phosphomutase (reversible) (EC 5.4.2.11), encoded by ATTul_0_1G30610.
- 2-Phosphoglycerate -> 3-Phosphoglycerate in the chloroplast. D-phosphoglycerate 2,3-phosphomutase (EC 5.4.2.11), encoded by ATTul_0_1G30610.
- 3-Phosphoglycerate -> 2-Phosphoglycerate in the chloroplast. D-phosphoglycerate 2,3-phosphomutase (reversible) (EC 5.4.2.11), encoded by ATTul_0_1G70340.
- 2-Phosphoglycerate -> 3-Phosphoglycerate in the chloroplast. D-phosphoglycerate 2,3-phosphomutase (EC 5.4.2.11), encoded by ATTul_0_1G70340.
- Adenosine 5-triphosphate + Aspartate -> Adenosine 5-diphosphate + Aspartyl-4-phosphate in the chloroplast. ATP:L-aspartate 4-phosphotransferase (EC 2.7.2.4), encoded by ATTul_0_4G27430.
- Adenosine 5-triphosphate + Aspartate -> Adenosine 5-diphosphate + Aspartyl-4-phosphate in the chloroplast. ATP:L-aspartate 4-phosphotransferase (EC 2.7.2.4), encoded by ATTul_0_5G20990.

Subsystem: Glycine, serine and threonine metabolism